# Cardiolipin Biosynthesis CL(i-13:0/20:0/20:0/22:0) (PW334690)

Organism: Mus musculus
Category: Metabolic
Propagated by homology from PW247939

## Summary
Cardiolipin (CL) is an important component of the inner mitochondrial membrane where it constitutes about 20% of the total lipid composition. It is essential for the optimal function of numerous enzymes that are involved in mitochondrial energy metabolism (Wikipedia). Cardiolipin biosynthesis occurs mainly in the mitochondria, but there also exists an alternative synthesis route for CDP-diacylglycerol that takes place in the endoplasmic reticulum. This second route may supplement this pathway. All membrane-localized enzymes are coloured dark green in the image. First, dihydroxyacetone phosphate (or glycerone phosphate) from glycolysis is used by the cytosolic enzyme glycerol-3-phosphate dehydrogenase [NAD(+)] to synthesize sn-glycerol 3-phosphate. Second, the mitochondrial outer membrane enzyme glycerol-3-phosphate acyltransferase esterifies an acyl-group to the sn-1 position of sn-glycerol 3-phosphate to form 1-acyl-sn-glycerol 3-phosphate (lysophosphatidic acid or LPA). Third, the enzyme 1-acyl-sn-glycerol-3-phosphate acyltransferase converts LPA into phosphatidic acid (PA or 1,2-diacyl-sn-glycerol 3-phosphate) by esterifying an acyl-group to the sn-2 position of the glycerol backbone. PA is then transferred to the inner mitochondrial membrane to continue cardiolipin synthesis. Fourth, magnesium-dependent phosphatidate cytidylyltransferase catalyzes the conversion of PA into CDP-diacylglycerol. Fifth, CDP-diacylglycerol--glycerol-3-phosphate 3-phosphatidyltransferase synthesizes phosphatidylglycerophosphate (PGP). Sixth, phosphatidylglycerophosphatase and protein-tyrosine phosphatase dephosphorylates PGP to form phosphatidylglycerol (PG). Last, cardiolipin synthase catalyzes the synthesis of cardiolipin by transferring a phosphatidyl group from a second CDP-diacylglycerol to PG. It requires a divalent metal cation cofactor.

## Reactions among these elements
1. Dihydroxyacetone phosphate + NADH => Glycerol 3-phosphate + NAD; enzyme: Glycerol-3-phosphate dehydrogenase [NAD(+)], cytoplasmic (Gpd1)
2. Isotridecanoyl-CoA + Glycerol 3-phosphate => Coenzyme A + LysoPA(i-13:0/0:0); enzyme: Glycerol-3-phosphate acyltransferase

## Proteins
Glycerol-3-phosphate dehydrogenase [NAD(+)], cytoplasmic (Gpd1, P13707); Glycerol-3-phosphate dehydrogenase [NAD(+)], cytoplasmic (Gpd1, Q5DTS5); 1-Acyl-sn-glycerol-3-phosphate acyltransferase epsilon (Agpat5, Q9D1E8); 1-acyl-sn-glycerol-3-phosphate acyltransferase epsilon (Agpat5, Q8CGN6); Phosphatidate cytidylyltransferase 2 (Cds2, Q99L43); Phosphatidate cytidylyltransferase 2 (Cds2, Q6NSU1); CDP-diacylglycerol--glycerol-3-phosphate 3-phosphatidyltransferase, mitochondrial (Pgs1, Q8BHF7); CDP-diacylglycerol--glycerol-3-phosphate 3-phosphatidyltransferase, mitochondrial (Pgs1, Q8R4R7); Phosphatidylglycerophosphatase and protein-tyrosine phosphatase 1 (Ptpmt1, Q66GT5); Phosphatidylglycerophosphatase and protein-tyrosine phosphatase 1 (Ptpmt1, Q9D622); Glycerol-3-phosphate acyltransferase; Cardiolipin synthase

## Genes in the diagram
Gpam, Crls1

## Metabolites
CDP-DG(20:0/22:0); Coenzyme A; Cytidine monophosphate; Cytidine triphosphate; Dihydroxyacetone phosphate; Eicosanoyl-CoA; Glycerol 3-phosphate; Hydrogen Ion; Isotridecanoyl-CoA; LysoPA(i-13:0/0:0); NAD; NADH; PG(16:0/16:0); Phosphate; Pyrophosphate; Water